One subsystem of Shigella_0 (cgj-tang/MAMBO_MCMC_run), a genome-scale metabolic model of Shigella flexneri 2002017: 5 reactions and 4 genes.
The model file names no subsystems; reactions are grouped by the subsystem or pathway that their identifiers have in BiGG, VMH, KEGG or MetaCyc, so a group may be only a fragment of its pathway.

reaction | equation | compartment | EC | gene rule | PMID
rxn07875 | H2O + NAD + Geranial <=> NADH + 2 H+ + Geranic acid | cytosol_0 | 1.2.1.-, 1.2.1.86 | fig|591020.3.peg.4048 | -
3 hydroxy 3 4 methylpent 3 en 1 ylglutaryl CoA acetate lyase 7 methyl 3 oxooct 6 enoyl CoA forming | 3-Hydroxy-3-(4-methylpent-3-en-1-yl)glutaryl-CoA <=> Acetate + 7-Methyl-3-oxo-6-octenoyl-CoA | cytosol_0 | 4.1.3.26, 4.1.3.4 | fig|591020.3.peg.3848 | -
rxn07876 | H2O + NAD + (R)-(+)-Citronellal <=> NADH + 2 H+ + Citronellate | cytosol_0 | 1.2.1.- | fig|591020.3.peg.4048 | -
rxn07885 | H2O + NAD + (S)-(-)-Citronellal <=> NADH + 2 H+ + Citronellate | cytosol_0 | 1.2.1.- | fig|591020.3.peg.4048 | -
3-hydroxy-5-methylhex-4-enoyl-CoA:NAD+ oxidoreductase | NAD + 3-Hydroxy-5-methylhex-4-enoyl-CoA <=> NADH + H+ + 5-Methyl-3-oxo-4-hexenoyl-CoA | cytosol_0 | 1.1.1.35 | (fig|591020.3.peg.4580) or (fig|591020.3.peg.2890) | -

Genes: fig|591020.3.peg.4048, fig|591020.3.peg.3848, fig|591020.3.peg.4580, fig|591020.3.peg.2890

Subsystem: Geraniol degradation